One subsystem of Unconfirmed_Organism:_Genus_species_SEED_model (diCenzo-GC/M14_genome_analyses), a genome-scale metabolic model of an organism or community that the file does not name: 4 reactions and 7 genes.
The model file names no subsystems; reactions are grouped by the subsystem or pathway that their identifiers have in BiGG, VMH, KEGG or MetaCyc, so a group may be only a fragment of its pathway.

1. 5,6-dihydro-5-fluorouracil amidohydrolase, EC 3.5.2.2
   H2O + 5-Fluorodihydrouracil <=> H+ + 2-Fluoro-3-ureidopropionic acid  (cytosol_0)
   Genes: BLJAPNOD_06037 or BLJAPNOD_03667

2. ATP:5-fluorouridine 5'-phosphotransferase, EC 2.7.1.48
   ATP + 5-Fluorouridine <=> ADP + 5-Fluorouridine monophosphate  (cytosol_0)
   Genes: CDS_4436 or CDS_4016

3. 5 fluorouridine monophosphate diphosphate phospho alpha D ribosyl transferase, EC 2.4.2.10
   PRPP + 5-FU <=> PPi + 5-Fluorouridine monophosphate  (cytosol_0)
   Genes: BLJAPNOD_03489 or CDS_3421

4. 5'-deoxy-5-fluorocytidine aminohydrolase, EC 3.5.4.5
   H2O + H+ + 5'-Deoxy-5-fluorocytidine <=> NH3 + Doxifluridine  (cytosol_0)
   Genes: BLJAPNOD_04026

Subsystem: Drug metabolism - other enzymes